Prevotella_corporis_DSM_18810 (opencobra/cobratoolbox): Pentose and glucuronate interconversions
Organism: Prevotella corporis DSM 18810 = JCM 8529
7 reactions and 7 genes.

1. arabinose-5-phosphate isomerase, EC 5.3.1.13
   D-ribulose 5-phosphate(2-) ⇌ D-Arabinose 5-phosphate  (cytosol)
   Genes: g.207237.CDS.1175

2. L-arabinitol:NADP oxidoreductase
   NADP+ + L-arabinitol ⇌ H+ + NADPH + L-arabinose  (cytosol)
   Genes: g.207237.CDS.1917

3. L-arabinose isomerase, EC 5.3.1.4, 5.3.1.5
   L-arabinose ⇌ L-Ribulose  (cytosol)
   Genes: g.207237.CDS.162

4. D ribose aldose ketose isomerase
   D-ribose ⇌ D-ribulose  (cytosol)
   Genes: g.207237.CDS.1510

5. L-ribulose-5-phosphate 3-epimerase
   L-Ribulose 5-phosphate ⇌ L-Xylulose 5-phosphate  (cytosol)
   Genes: g.207237.CDS.709

6. UDPglucoseNAD+ oxidoreductase
   H2O + 2 NAD+ + UDPglucose ⇌ 3 H+ + 2 NADH + UDP-D-glucuronate  (cytosol)
   Genes: g.207237.CDS.2382

7. xylose isomerase, EC 5.3.1.5
   aldehydo-D-xylose ⇌ D-xylulose  (cytosol)
   Genes: g.207237.CDS.189

Genes: g.207237.CDS.1175, g.207237.CDS.1917, g.207237.CDS.162, g.207237.CDS.1510, g.207237.CDS.709, g.207237.CDS.2382, g.207237.CDS.189